Path2Models BMID000000141469: D-Glutamine and D-glutamate metabolism
Organism: Streptococcus mutans serotype c (strain ATCC 700610 / UA159)
6 reactions and 16 genes.
The model assigns no subsystems; reactions are grouped by the KEGG pathway of their KEGG reaction, so a group may be only a fragment of its pathway. Arrows are two-way because the pipeline did not curate directions.

1. UDP-N-acetylmuramoyl-L-alanine:D-glutamate ligase(ADP-forming), EC 6.3.2.9
   H(+) + ADP + phosphate + UDP-N-acetylmuramoyl-L-alanyl-D-glutamate(4-) ⇌ UDP-N-acetylmuramoyl-L-alaninate(3-) + ATP + D-glutamate  (intracellular)
   Genes: SMU_548 or MetaCyc_GC7Z_540_MONOMER
   KEGG R02783

2. glutamate racemase, EC 5.1.1.3
   L-glutamate ⇌ D-glutamate  (intracellular)
   Genes: SMU_1718 or MetaCyc_GC7Z_1608_MONOMER
   KEGG R00260

3. UDP-N-acetylmuramate:L-alanine ligase (ADP-forming), EC 6.3.2.8
   H(+) + UDP-N-acetylmuramoyl-L-alaninate(3-) + ADP + phosphate ⇌ ATP + L-alanine zwitterion + UDP-N-acetyl-alpha-D-muramate  (intracellular)
   Genes: SMU_1731 or MetaCyc_GC7Z_1619_MONOMER
   KEGG R03193

4. L-Glutamine amidohydrolase, EC 1.4.1.13, 1.4.7.1, 3.5.1.2, 3.5.1.38, 4.3.3.6, 6.3.5.4, 6.3.5.5
   H2O + L-glutamine zwitterion ⇌ NH4(+) + L-glutamate  (intracellular)
   Genes: SMU_364 or MetaCyc_GC7Z_371_MONOMER or MetaCyc_GC7Z_372_MONOMER or MetaCyc_GC7Z_825_MONOMER or MetaCyc_GC7Z_826_MONOMER or MetaCyc_GC7Z_1002_MONOMER
   KEGG R00256

5. L-Glutamate:NADP+ oxidoreductase (deaminating), EC 1.4.1.13, 1.4.1.2, 1.4.1.3, 1.4.1.4
   H2O + NADP(+) + L-glutamate ⇌ H(+) + NH4(+) + 2-oxoglutarate + NADPH  (intracellular)
   Genes: SMU_913 or SMU_365 or SMU_366 or MetaCyc_GC7Z_371_MONOMER or MetaCyc_GC7Z_372_MONOMER or MetaCyc_GC7Z_871_MONOMER
   KEGG R00248

6. L-glutamate:NAD+ oxidoreductase (deaminating), EC 1.4.1.2, 1.4.1.3, 1.4.1.4
   H2O + NAD(+) + L-glutamate ⇌ H(+) + NADH(2-) + NH4(+) + 2-oxoglutarate  (intracellular)
   Genes: SMU_913 or SMU_365 or SMU_366
   KEGG R00243